# Fluorobenzoate degradation - Sulfolobus acidocaldarius DSM 639
KEGG pathway sai00364
Organism: Sulfolobus acidocaldarius DSM 639 (Prokaryotes > Archaea > Thermoproteota > Sulfolobus)
Projected from a reference pathway through KEGG orthologs, so not all of it need apply to this organism.
Class: Metabolism > Xenobiotics biodegradation and metabolism

Reactions:
* 2-Bromomaleylacetate => 2-Maleylacetate. 2-Bromomaleylacetate + NADH + H+ <=> 2-Maleylacetate + NAD+ + Bromide (R07781, EC 1.3.1.32). Catalysed by maleylacetate reductase: Saci_1087.
* 5-Fluoromuconolactone => 2-Maleylacetate. 5-Fluoromuconolactone + H2O <=> 2-Maleylacetate + Hydrofluoric acid (R08120, EC 3.1.1.45). Catalysed by carboxymethylenebutenolidase: Saci_1718.
* 4-Fluoromuconolactone => 2-Maleylacetate. 4-Fluoromuconolactone + H2O <=> 2-Maleylacetate + Hydrofluoric acid (R08121, EC 3.1.1.45). Catalysed by carboxymethylenebutenolidase: Saci_1718.
